Pathway: Degradation of aromatic compounds - Nitrosococcus oceani
KEGG pathway noc01220
Organism: Nitrosococcus oceani (Prokaryotes > Bacteria > other Gammaproteobacteria > Nitrosococcus)
Derived from the reference map by orthology, which does not show that the pathway is active here.
Class: Pathway map

Reactions
* Phenol => 4-Hydroxybenzoate. 4-Hydroxybenzoate <=> Phenol + CO2 (R01238, EC 4.1.1.61). Catalysed by flavin prenyltransferase: Noc_2346.
* 1-Hydroxymethylnaphthalene => 1-Naphthaldehyde. 1-Hydroxymethylnaphthalene + NAD+ <=> 1-Naphthaldehyde + NADH + H+ (R06917, EC 1.1.1.1). Catalysed by S-(hydroxymethyl)glutathione dehydrogenase / alcohol dehydrogenase: Noc_1394.
* (2-Naphthyl)methanol => 2-Naphthaldehyde. (2-Naphthyl)methanol + NAD+ <=> 2-Naphthaldehyde + NADH + H+ (R06927, EC 1.1.1.1). Catalysed by S-(hydroxymethyl)glutathione dehydrogenase / alcohol dehydrogenase: Noc_1394.
